Aflatoxin biosynthesis in Sulfolobus islandicus (strain M.16.4 / Kamchatka #3)
Subsystem of Path2Models BMID000000141507, a genome-scale metabolic model of Sulfolobus islandicus (strain M.16.4 / Kamchatka #3). It holds 1 reaction and 3 genes.
The model assigns no subsystems; reactions are grouped by the KEGG pathway of their KEGG reaction, so a group may be only a fragment of its pathway. Arrows are two-way because the pipeline did not curate directions.

- H(+) + malonyl-CoA(5-) + ADP + phosphate ⇌ acetyl-CoA(4-) + ATP + bicarbonate in the intracellular. Acetyl-CoA:carbon-dioxide ligase (ADP-forming) (EC 6.4.1.2), encoded by M164_RS01340 or M164_RS01345 or M164_RS01350.